One subsystem of 56425.4 (emmamglass/ProbioticsAndWomensHealth), a genome-scale metabolic model of Mycobacterium bohemicum: 30 reactions and 52 genes.
The model file names no subsystems; reactions are grouped by the subsystem or pathway that their identifiers have in BiGG, VMH, KEGG or MetaCyc, so a group may be only a fragment of its pathway.
Identifiers like mcb:Mycch_1228 are KEGG genes, often of other species, which seem to stand in for this genome's matching genes.

1. choline,reduced-ferredoxin:oxygen oxidoreductase, EC 1.14.15.7
   Choline + 2 Reducedferredoxin + O2 + 2 H+ <=> Betaine aldehyde + 2 Oxidizedferredoxin + 2 H2O  (cytosol)
   Genes: mcb:Mycch_1228 or mvq:MYVA_5444 or mfj:MFLOJ_33890 or mchi:AN480_10655 or mavi:RC58_22065 or mit:OCO_51180

2. Betaine-Aldehyde Dehydrogenase, EC 1.2.1.8
   H2O + NAD + Betaine aldehyde <=> BET + NADH + 2 H+  (cytosol)
   Genes: snj:A7E77_00810 or aua:M673_09335 or azc:AZC_1184 or hdi:HDIA_4710 or anc:GBB76_09075

3. P-Cumic Alcohol:Nadp+ Oxidoreductase, EC 1.2.1.8
   H2O + NADP + Betaine aldehyde <=> NADPH + 2 H+ + BET  (cytosol)
   Genes: snj:A7E77_00810 or aua:M673_09335 or azc:AZC_1184 or hdi:HDIA_4710 or anc:GBB76_09075

4. D-Serine Ammonia-Lyase, EC 4.3.1.18
   D-Serine => Pyruvate + NH3  (cytosol)
   Genes: ppsl:BJP27_18420

5. Aminoacetone:Oxygen Oxidoreductase(Deaminating), EC 1.4.3.21, 1.4.3.4
   Aminoacetone + H2O + O2 => 2-Oxopropanal + NH3 + H2O2  (cytosol)
   Genes: euz:DVS28_a5039 or mit:OCO_39080 or myo:OEM_11760 or brn:D1F64_11095

6. 3Php Transaminase, EC 2.6.1.52
   phosphoserine + 2-Oxoglutarate <=> 3-Phosphonooxypyruvate + L-Glutamate  (cytosol)
   Genes: mfj:MFLOJ_44570

7. Phosphoglycerate Dehydrogenase, EC 1.1.1.95
   NAD + 3-Phosphoglycerate <=> NADH + H+ + 3-Phosphonooxypyruvate  (cytosol)
   Genes: mid:MIP_05546 or mav:MAV_4438 or fri:FraEuI1c_3545

8. R09800, EC 3.5.4.44
   Ectoine + H2O <=> (2S)-2-acetamido-4-aminobutanoate  (cytosol)
   Genes: cdq:BOQ54_17555 or hco:LOKO_00473 or mjr:EB229_24905

9. Aspartate Kinase, EC 2.7.2.4
   ATP + L-Aspartate <=> ADP + 4-Phospho-L-aspartate  (cytosol)
   Genes: mpa:MAP_0311c

10. Aspartate-Semialdehyde Dehydrogenase, EC 1.2.1.11
   4-Phospho-L-aspartate + NADPH + H+ <=> L-Aspartate4-semialdehyde + NADP + Phosphate  (cytosol)
   Genes: kci:CKCE_0405 or mkn:MKAN_13365

11. Homoserine Dehydrogenase, EC 1.1.1.3
   NAD + L-Homoserine <=> NADH + H+ + L-Aspartate4-semialdehyde  (cytosol)
   Genes: mkn:MKAN_06415

12. Homoserine Dehydrogenase, EC 1.1.1.3
   NADP + L-Homoserine <=> NADPH + H+ + L-Aspartate4-semialdehyde  (cytosol)
   Genes: mkn:MKAN_06415

13. L-O-Phosphoserine phosphohydrolase, EC 3.1.3.3
   H2O + phosphoserine => Phosphate + L-Serine  (cytosol)
   Genes: mpa:MAP_3090c

14. 5,10-Methylenetetrahydrofolate:glycine hydroxymethyltransferase, EC 2.1.2.1
   L-Serine + Tetrahydrofolate <=> H2O + Glycine + 5-10-Methylenetetrahydrofolate  (cytosol)
   Genes: mnv:MNVI_06260

15. L-Amino Acid Oxidase, EC 1.4.3.19, 1.4.3.2, 1.4.3.3
   H2O + O2 + Glycine => NH3 + H2O2 + Glyoxalate  (cytosol)
   Genes: mfj:MFLOJ_05330

16. Glycine-Cleavage Complex (Lipoylprotein), Mitochondrial, EC 1.4.4.2
   Glycine + H+ + Lipoylprotein <=> CO2 + S-Aminomethyldihydrolipoylprotein  (cytosol)
   Genes: mchi:AN480_14265

17. S-Aminomethyldihydrolipoylprotein:(6S)-Tetrahydrofolate Aminomethyltransferase (Ammonia-Forming), EC 2.1.2.10
   S-Aminomethyldihydrolipoylprotein + Tetrahydrofolate <=> NH3 + 5-10-Methylenetetrahydrofolate + Dihydrolipolprotein  (cytosol)
   Genes: mmm:W7S_10595 or mmas:MYMAC_006077

18. dihydrolipoylprotein:NAD+ oxidoreductase, EC 1.8.1.4
   Dihydrolipolprotein + NAD <=> Lipoylprotein + NADH + H+  (cytosol)
   Genes: mtim:DIR46_25620 or gsb:GSUB_12350 or cthm:CFE_2278 or mkn:MKAN_18225 or nbr:O3I_019205

19. L-Serine Hydro-Lyase (Adding Hydrogen Sulfide, L-Cysteine-Forming), EC 4.2.1.22
   L-Serine + H+ + H2S <=> H2O + L-Cysteine  (cytosol)
   Genes: mit:OCO_11060

20. CYSTATHIONINE-BETA-SYNTHASE-RXN, EC 4.2.1.22
   L-Serine + Homocysteine <=> H2O + (2R)-2-azaniumyl-4-{[(2R)-2-azaniumyl-2-carboxylatoethyl]sulfanyl}butanoate  (cytosol)
   Genes: mit:OCO_11060

21. CYSTAGLY-RXN
   H2O + (2R)-2-azaniumyl-4-{[(2R)-2-azaniumyl-2-carboxylatoethyl]sulfanyl}butanoate => NH3 + L-Cysteine + 2-Oxobutyrate  (cytosol)

22. Cdp-Diacylglycerol:L-Serine 3-Phosphatidyltransferase, EC 2.7.8.8
   L-Serine + CDP-diacylglycerol <=> CMP + H+ + ps_BS  (cytosol)
   Genes: mpa:MAP_3929c

23. Tryptophan Synthase, EC 4.2.1.20
   L-Serine + Indoleglycerol phosphate <=> H2O + L-Tryptophan + Glyceraldehyde3-phosphate  (cytosol)
   Genes: mkn:MKAN_27925 or mav:MAV_3173

24. L-Serine Ammonia-Lyase, EC 4.2.1.13, 4.3.1.17, 4.3.1.19
   L-Serine => NH3 + Pyruvate  (cytosol)
   Genes: mpa:MAP_1264

25. rxn07840, EC 1.14.11.-, 1.14.11.55
   O2 + 2-Oxoglutarate + Ectoine => 5-Hydroxyectoine + CO2 + Succinate  (cytosol)
   Genes: mlq:ASQ50_10860 or pig:EGT29_07190

26. ATP:L-homoserine O-phosphotransferase, EC 2.7.1.39
   ATP + L-Homoserine => O-Phospho-L-homoserine + ADP + H+  (cytosol)
   Genes: mshg:MSG_03679

27. O-Phospho-L-homoserine phospho-lyase (adding water), EC 4.2.3.1, 4.2.99.2
   H2O + O-Phospho-L-homoserine => Phosphate + L-Threonine  (cytosol)
   Genes: mshg:MSG_03680

28. L-serine dehydratase, EC 4.3.1.19
   L-Threonine => NH3 + 2-Oxobutyrate  (cytosol)
   Genes: mpa:MAP_1264

29. D-Glycerate Dehydrogenase, EC 1.1.1.26, 1.1.1.29, 1.1.1.81
   NAD + Glycerate <=> Hydroxypyruvate + NADH + H+  (cytosol)
   Genes: mfj:MFLOJ_30330

30. Creatine amidinohydrolase, EC 3.5.3.3
   Creatine + H2O => Sarcosine + Urea  (cytosol)
   Genes: ppru:FDP22_19585 or sace:GIY23_15095 or kll:BJF97_29060 or yan:AYJ57_07135

Genes: mcb:Mycch_1228, mvq:MYVA_5444, mfj:MFLOJ_33890, mchi:AN480_10655, mavi:RC58_22065, mit:OCO_51180, kci:CKCE_0405, mkn:MKAN_13365, ppsl:BJP27_18420, snj:A7E77_00810, aua:M673_09335, azc:AZC_1184, hdi:HDIA_4710, anc:GBB76_09075, mtim:DIR46_25620, gsb:GSUB_12350, cthm:CFE_2278, mkn:MKAN_18225, nbr:O3I_019205, euz:DVS28_a5039, mit:OCO_39080, myo:OEM_11760, brn:D1F64_11095, mfj:MFLOJ_44570, cdq:BOQ54_17555, hco:LOKO_00473, mjr:EB229_24905, mpa:MAP_0311c, mnv:MNVI_06260, mmm:W7S_10595, mmas:MYMAC_006077, mpa:MAP_3090c, mlq:ASQ50_10860, pig:EGT29_07190, mit:OCO_11060, mpa:MAP_3929c, mkn:MKAN_27925, mav:MAV_3173, mfj:MFLOJ_05330, mshg:MSG_03679, mfj:MFLOJ_30330, mid:MIP_05546, mav:MAV_4438, fri:FraEuI1c_3545, ppru:FDP22_19585, sace:GIY23_15095, kll:BJF97_29060, yan:AYJ57_07135, mkn:MKAN_06415, mpa:MAP_1264, mshg:MSG_03680, mchi:AN480_14265

Subsystem: Glycine, serine and threonine metabolism